One subsystem of GCA_001729785.1 (dienerlab/2026_strain_course), a genome-scale metabolic model of an organism or community that the file does not name: 3 reactions and 2 genes.

- Isopentenyldiphosphate ⇌ DMAPP in the cytosol. Isopentenyl-diphosphate delta3-delta2-isomerase (EC 5.3.3.2), encoded by CP017183_1_3527.
- Isopentenyldiphosphate + DMAPP ⇌ PPi + H+ + Geranyldiphosphate in the cytosol. Dimethylallyl-diphosphate:isopentenyl-diphosphate (EC 2.5.1.1), encoded by CP017183_1_937.
- Isopentenyl phosphate ⇌ DMAP in the cytosol. Isopentenyl phosphate isomerase (EC 5.3.3.2), encoded by CP017183_1_3527.

Subsystem: mono-trans, poly-cis decaprenyl phosphate biosynthesis